One subsystem of blankName (saracardoso/Metabolic_Models), a genome-scale metabolic model of Homo sapiens: 122 reactions and 98 genes.

reaction | equation | compartment | EC | gene rule | PMID
MAR06992 | benzo[a]pyrene + H+ + NADPH + O2 => benzo[a]pyrene-9,10-oxide + H2O + NADP+ | cytosol | 1.14.14.1 | CYP3A43 or CYP3A5 or CYP2C18 or CYP1B1 or CYP2C9 or CYP2C8 or CYP1A1 or CYP3A4 or CYP3A7 or CYP2C19 or CYP3A7-CYP3A51P | - Closed in the default model.
MAR06997 | benzo[a]pyrene-9,10-oxide => 9-hydroxybenzo[a]pyrene | cytosol | - | - | - Closed in the default model.
MAR07000 | 9-hydroxybenzo[a]pyrene + H+ + NADPH + O2 => 9-hydroxybenzo[a]pyrene-4,5-oxide + H2O + NADP+ | cytosol | 1.14.14.1 | CYP3A43 or CYP3A5 or CYP2C18 or CYP1B1 or CYP2C9 or CYP2C8 or CYP1A1 or CYP3A4 or CYP3A7 or CYP2C19 or CYP3A7-CYP3A51P | - Closed in the default model.
MAR06993 | benzo[a]pyrene + H+ + NADPH + O2 => benzo[a]pyrene-7,8-oxide + H2O + NADP+ | cytosol | 1.14.14.1 | CYP3A43 or CYP3A5 or CYP2C18 or CYP1B1 or CYP2C9 or CYP2C8 or CYP1A1 or CYP3A4 or CYP3A7 or CYP2C19 or CYP3A7-CYP3A51P | - Closed in the default model.
MAR06996 | benzo[a]pyrene-7,8-oxide + H2O => benzo[a]pyrene-7,8-diol | cytosol | 3.3.2.9 | EPHX1 | - Closed in the default model.
MAR06998 | benzo[a]pyrene-7,8-diol + GSH + H+ => 7,8-dihydro-7-hydroxy-8-S-glutathionyl-benzo[a]pyrene + H2O | cytosol | 2.5.1.18 | MGST1 or GSTO2 or GSTP1 or MGST2 or GSTT2 or GSTM1 or GSTM5 or GSTM3 or MGST3 or GSTO1 or GSTM4 or GSTA4 or GSTA3 or GSTA5 or GSTK1 or GSTM2 or GSTA1 or GSTA2 | - Closed in the default model.
MAR06999 | benzo[a]pyrene-7,8-diol + H+ + NADPH + O2 => benzo[a]pyrene-7,8-dihydrodiol-9,10-oxide + H2O + NADP+ | cytosol | 1.14.14.1 | CYP3A43 or CYP3A5 or CYP2C18 or CYP1B1 or CYP2C9 or CYP2C8 or CYP1A1 or CYP3A4 or CYP3A7 or CYP2C19 or CYP3A7-CYP3A51P | - Closed in the default model.
MAR06994 | benzo[a]pyrene + H+ + NADPH + O2 => benzo[a]pyrene-4,5-oxide + H2O + NADP+ | cytosol | 1.14.14.1 | CYP3A43 or CYP3A5 or CYP2C18 or CYP1B1 or CYP2C9 or CYP2C8 or CYP1A1 or CYP3A4 or CYP3A7 or CYP2C19 or CYP3A7-CYP3A51P | - Closed in the default model.
MAR06995 | 4,5-dihydro-4-hydroxy-5-S-glutathionyl-benzo[a]pyrene => benzo[a]pyrene-4,5-oxide + GSH + H+ | cytosol | 2.5.1.18 | MGST1 or GSTO2 or GSTP1 or MGST2 or GSTT2 or GSTM1 or GSTM5 or GSTM3 or MGST3 or GSTO1 or GSTM4 or GSTA4 or GSTA3 or GSTA5 or GSTK1 or GSTM2 or GSTA1 or GSTA2 | - Closed in the default model.
MAR07003 | (1R,2S)-naphthalene 1,2-oxide + GSH => (1R)-hydroxy-(2R)-glutathionyl-1,2-dihydronaphthalene + H+ | cytosol | 2.5.1.18 | MGST1 or GSTO2 or GSTP1 or MGST2 or GSTT2 or GSTM1 or GSTM5 or GSTM3 or MGST3 or GSTO1 or GSTM4 or GSTA4 or GSTA3 or GSTA5 or GSTK1 or GSTM2 or GSTA1 or GSTA2 | - Closed in the default model.
MAR07013 | (1S,2R)-naphthalene 1,2-oxide + GSH => (1S)-hydroxy-(2S)-glutathionyl-1,2-dihydronaphthalene + H+ | cytosol | 2.5.1.18 | MGST1 or GSTO2 or GSTP1 or MGST2 or GSTT2 or GSTM1 or GSTM5 or GSTM3 or MGST3 or GSTO1 or GSTM4 or GSTA4 or GSTA3 or GSTA5 or GSTK1 or GSTM2 or GSTA1 or GSTA2 | - Closed in the default model.
MAR07022 | aflatoxin B1-exo-8,9-epoxide + GSH + H+ => aflatoxin B1-exo-8,9-epoxide-GSH | cytosol | 2.5.1.18 | MGST1 or GSTO2 or GSTP1 or MGST2 or GSTT2 or GSTM1 or GSTM5 or GSTM3 or MGST3 or GSTO1 or GSTM4 or GSTA4 or GSTA3 or GSTA5 or GSTK1 or GSTM2 or GSTA1 or GSTA2 | - Closed in the default model.
MAR07029 | GSH + trichloroethene => hydrochloride + S-(1,2-dichlorovinyl)glutathione | cytosol | 2.5.1.18 | MGST1 or GSTO2 or GSTP1 or MGST2 or GSTT2 or GSTM1 or GSTM5 or GSTM3 or MGST3 or GSTO1 or GSTM4 or GSTA4 or GSTA3 or GSTA5 or GSTK1 or GSTM2 or GSTA1 or GSTA2 | - Closed in the default model.
MAR07041 | bromobenzene-3,4-oxide + GSH + H+ => 3,4-dihydro-3-hydroxy-4-S-glutathionyl bromobenzene | cytosol | 2.5.1.18 | MGST1 or GSTO2 or GSTP1 or MGST2 or GSTT2 or GSTM1 or GSTM5 or GSTM3 or MGST3 or GSTO1 or GSTM4 or GSTA4 or GSTA3 or GSTA5 or GSTK1 or GSTM2 or GSTA1 or GSTA2 | - Closed in the default model.
MAR07050 | bromobenzene-2,3-oxide + GSH + H+ => 2,3-dihydro-2-S-glutathionyl-3-hydroxy bromobenzene | cytosol | 2.5.1.18 | MGST1 or GSTO2 or GSTP1 or MGST2 or GSTT2 or GSTM1 or GSTM5 or GSTM3 or MGST3 or GSTO1 or GSTM4 or GSTA4 or GSTA3 or GSTA5 or GSTK1 or GSTM2 or GSTA1 or GSTA2 | - Closed in the default model.
MAR07079 | 1-nitronaphthalene-5,6-oxide + GSH + H+ => 1-nitro-5-hydroxy-6-glutathionyl-5,6-dihydronaphthalene | cytosol | 2.5.1.18 | MGST1 or GSTO2 or GSTP1 or MGST2 or GSTT2 or GSTM1 or GSTM5 or GSTM3 or MGST3 or GSTO1 or GSTM4 or GSTA4 or GSTA3 or GSTA5 or GSTK1 or GSTM2 or GSTA1 or GSTA2 | - Closed in the default model.
MAR07080 | 1-nitronaphthalene-5,6-oxide + GSH + H+ => 1-nitro-5-glutathionyl-6-hydroxy-5,6-dihydronaphthalene | cytosol | 2.5.1.18 | MGST1 or GSTO2 or GSTP1 or MGST2 or GSTT2 or GSTM1 or GSTM5 or GSTM3 or MGST3 or GSTO1 or GSTM4 or GSTA4 or GSTA3 or GSTA5 or GSTK1 or GSTM2 or GSTA1 or GSTA2 | - Closed in the default model.
MAR07083 | 1-nitronaphthalene-7,8-oxide + GSH + H+ => 1-nitro-7-hydroxy-8-glutathionyl-7,8-dihydronaphthalene | cytosol | 2.5.1.18 | MGST1 or GSTO2 or GSTP1 or MGST2 or GSTT2 or GSTM1 or GSTM5 or GSTM3 or MGST3 or GSTO1 or GSTM4 or GSTA4 or GSTA3 or GSTA5 or GSTK1 or GSTM2 or GSTA1 or GSTA2 | - Closed in the default model.
MAR07084 | 1-nitronaphthalene-7,8-oxide + GSH + H+ => 1-nitro-7-glutathionyl-8-hydroxy-7,8-dihydronaphthalene | cytosol | 2.5.1.18 | MGST1 or GSTO2 or GSTP1 or MGST2 or GSTT2 or GSTM1 or GSTM5 or GSTM3 or MGST3 or GSTO1 or GSTM4 or GSTA4 or GSTA3 or GSTA5 or GSTK1 or GSTM2 or GSTA1 or GSTA2 | - Closed in the default model.
MAR07089 | 2,2-dichloroacetaldehyde + GSH + H+ => S-(2,2-dichloro-1-hydroxy)ethyl glutathione | cytosol | 2.5.1.18 | MGST1 or GSTO2 or GSTP1 or MGST2 or GSTT2 or GSTM1 or GSTM5 or GSTM3 or MGST3 or GSTO1 or GSTM4 or GSTA4 or GSTA3 or GSTA5 or GSTK1 or GSTM2 or GSTA1 or GSTA2 | - Closed in the default model.
MAR07100 | 2-bromoacetaldehyde + GSH => 2 H+ + hydrobromic acid + S-(formylmethyl)glutathione | cytosol | 2.5.1.18 | MGST1 or GSTO2 or GSTP1 or MGST2 or GSTT2 or GSTM1 or GSTM5 or GSTM3 or MGST3 or GSTO1 or GSTM4 or GSTA4 or GSTA3 or GSTA5 or GSTK1 or GSTM2 or GSTA1 or GSTA2 | - Closed in the default model.
MAR07106 | 3 H+ + S-(formylmethyl)glutathione => S-(2-hydroxyethyl)glutathione | cytosol | - | - | - Closed in the default model.
MAR07103 | 1,2-dibromoethane + GSH => glutathione episulfonium ion + 2 H+ + 2 hydrobromic acid | cytosol | - | MGST1 or GSTO2 or GSTP1 or MGST2 or GSTT2 or GSTT2B or GSTM1 or GSTM5 or GSTM3 or MGST3 or GSTO1 or GSTM4 or GSTA4 or GSTA3 or GSTA5 or GSTK1 or GSTM2 or GSTA1 or GSTA2 | - Closed in the default model.
MAR07104 | glutathione episulfonium ion + H2O => S-(2-hydroxyethyl)glutathione | cytosol | - | - | - Closed in the default model.
MAR07001 | H+ + NADPH + naphthalene + O2 => (1R,2S)-naphthalene 1,2-oxide + H2O + NADP+ | cytosol | 1.14.14.1 | CYP3A43 or CYP3A5 or CYP2C18 or CYP1B1 or CYP2C9 or CYP2C8 or CYP1A1 or CYP3A4 or CYP3A7 or CYP2C19 or CYP3A7-CYP3A51P | - Closed in the default model.
MAR07004 | (1R,2S)-naphthalene 1,2-oxide + H2O => 1,2-dihydronaphthalene-1,2-diol | cytosol | 3.3.2.9 | EPHX1 | - Closed in the default model.
MAR07005 | 1,2-dihydronaphthalene-1,2-diol + NADP+ => H+ + NADPH + naphthalene-1,2-diol | cytosol | 1.3.1.20 | DHDH or AKR1C2 or AKR1C1 or AKR1C3 or AKR1C4 | - Closed in the default model.
MAR07006 | naphthalene-1,2-diol => 1,2-naphthoquinone + 2 H+ | cytosol | - | - | - Closed in the default model.
MAR07007 | 1,2-dihydronaphthalene-1,2-diol + H+ + NADPH + O2 => 1,2-dihydroxy-3,4-epoxy-1,2,3,4-tetrahydronaphthalene + H2O + NADP+ | cytosol | - | - | - Closed in the default model.
MAR07008 | (1R,2S)-naphthalene 1,2-oxide => 1-naphthol | cytosol | - | - | - Closed in the default model.
MAR07009 | 1-naphthol + H+ + NADPH + O2 => 1,4-dihydroxynaphthalene + H2O + NADP+ | cytosol | - | - | - Closed in the default model.
MAR07010 | 1,4-dihydroxynaphthalene => 1,4-naphthoquinone + 2 H+ | cytosol | - | - | - Closed in the default model.
MAR07011 | (1R,2S)-naphthalene 1,2-oxide => 2-naphthol | cytosol | - | - | - Closed in the default model.
MAR07012 | 2-naphthol + H+ + NADPH + O2 => H2O + NADP+ + naphthalene-1,2-diol | cytosol | - | - | - Closed in the default model.
MAR07002 | H+ + NADPH + naphthalene + O2 => (1S,2R)-naphthalene 1,2-oxide + H2O + NADP+ | cytosol | 1.14.14.1 | CYP3A43 or CYP3A5 or CYP2C18 or CYP1B1 or CYP2C9 or CYP2C8 or CYP1A1 or CYP3A4 or CYP3A7 or CYP2C19 or CYP3A7-CYP3A51P | - Closed in the default model.
MAR07014 | (1S,2R)-naphthalene 1,2-oxide + H2O => 1,2-dihydronaphthalene-1,2-diol | cytosol | 3.3.2.9 | EPHX1 | - Closed in the default model.
MAR07015 | (1S,2R)-naphthalene 1,2-oxide => 1-naphthol | cytosol | - | - | - Closed in the default model.
MAR07016 | (1S,2R)-naphthalene 1,2-oxide => 2-naphthol | cytosol | - | - | - Closed in the default model.
MAR07017 | aflatoxin B1 + H+ + NADPH + O2 => aflatoxin Q1 + H2O + NADP+ | cytosol | 1.14.14.1 | CYP3A43 or CYP3A5 or CYP2C18 or CYP1B1 or CYP2C9 or CYP2C8 or CYP1A1 or CYP3A4 or CYP3A7 or CYP2C19 | - Closed in the default model.
MAR07018 | aflatoxin B1 + H+ + NADPH + O2 => aflatoxin M1 + H2O + NADP+ | cytosol | 1.14.14.1 | CYP1A2 | - Closed in the default model.
MAR07019 | aflatoxin M1 + H+ + NADPH + O2 => aflatoxin M1-8,9-epoxide + H2O + NADP+ | cytosol | 1.14.14.1 | CYP3A43 or CYP3A5 or CYP2C18 or CYP1B1 or CYP2C9 or CYP2C8 or CYP1A1 or CYP3A4 or CYP3A7 or CYP2C19 | - Closed in the default model.
MAR07020 | aflatoxin B1 + H+ + NADPH + O2 => aflatoxin B1-endo-8,9-epoxide + H2O + NADP+ | cytosol | 1.14.14.1 | CYP1A2 | - Closed in the default model.
MAR07021 | aflatoxin B1 + H+ + NADPH + O2 => aflatoxin B1-exo-8,9-epoxide + H2O + NADP+ | cytosol | 1.14.14.1 | CYP3A43 or CYP3A5 or CYP2C18 or CYP1B1 or CYP2C9 or CYP2C8 or CYP1A1 or CYP3A4 or CYP3A7 or CYP2C19 or CYP3A7-CYP3A51P | - Closed in the default model.
MAR07023 | aflatoxin B1-exo-8,9-epoxide + H2O => aflatoxin B1 diol | cytosol | 3.3.2.9 | EPHX1 | - Closed in the default model.
MAR07024 | aflatoxin B1 diol => aflatoxin B1 dialdehyde + H+ | cytosol | - | - | - Closed in the default model.
MAR07025 | aflatoxin B1 dialdehyde + 2 H+ => 1,2,3,4-tetrahydro-alpha,7-dihydroxy-beta-(hydroxymethyl)-9-methoxy-3,4-dioxocyclopenta[c][1]benzopyran-6-propanal | cytosol | 1.1.1.11 | AKR7A2 or AKR7A3 | - Closed in the default model.
MAR07026 | 1,2,3,4-tetrahydro-alpha,7-dihydroxy-beta-(hydroxymethyl)-9-methoxy-3,4-dioxocyclopenta[c][1]benzopyran-6-propanal + 3 H+ => 6-[2,3-dihydroxy-1-(hydroxymethyl)propyl]-1,2-dihydro-7-hydroxy-9-methoxy-cyclopenta[c][1]benzopyran-3,4-dione | cytosol | 1.1.1.11 | AKR7A2 or AKR7A3 | - Closed in the default model.
MAR07027 | aflatoxin B1 dialdehyde + 2 H+ => alpha-(1,2-dihydroxyethyl)-1,2,3,4-tetrahydro-7-hydroxy-9-methoxy-3,4-dioxocyclopenta[c][1]benzopyran-6-acetaldehyde | cytosol | 1.1.1.11 | AKR7A2 or AKR7A3 | - Closed in the default model.
MAR07028 | alpha-(1,2-dihydroxyethyl)-1,2,3,4-tetrahydro-7-hydroxy-9-methoxy-3,4-dioxocyclopenta[c][1]benzopyran-6-acetaldehyde + 3 H+ => 6-[2,3-dihydroxy-1-(hydroxymethyl)propyl]-1,2-dihydro-7-hydroxy-9-methoxy-cyclopenta[c][1]benzopyran-3,4-dione | cytosol | 1.1.1.11 | AKR7A2 or AKR7A3 | - Closed in the default model.
MAR07030 | H+ + NADPH + O2 + trichloroethene => H2O + NADP+ + TAG epoxide | cytosol | 1.14.14.1 | CYP3A43 or CYP3A5 or CYP2C18 or CYP1B1 or CYP2C9 or CYP2C8 or CYP1A1 or CYP3A4 or CYP3A7 or CYP2C19 or CYP3A7-CYP3A51P | - Closed in the default model.
MAR07031 | TAG epoxide => dichloroacetyl chloride | cytosol | - | - | - Closed in the default model.
MAR07032 | dichloroacetyl chloride + 2 NADPH + O2 => chloride + dichloroacetate + H2O + 2 NADP+ | cytosol | - | - | - Closed in the default model.
MAR07033 | H+ + NADPH + O2 + trichloroethene => chloral + H2O + NADP+ | cytosol | 1.14.14.1 | CYP3A43 or CYP3A5 or CYP2C18 or CYP1B1 or CYP2C9 or CYP2C8 or CYP1A1 or CYP3A4 or CYP3A7 or CYP2C19 or CYP3A7-CYP3A51P | - Closed in the default model.
MAR07034 | chloral + H2O => chloral hydrate | cytosol | - | - | - Closed in the default model.
MAR07035 | chloral hydrate + NAD+ => 2 H+ + NADH + trichloroacetate | cytosol | 1.2.1.5 | ALDH3B1 or ALDH3A1 or ALDH3B2 or ALDH1A3 | - Closed in the default model.
MAR07037 | NADPH + trichloroacetate => chloride + dichloroacetate + NADP+ | cytosol | - | - | - Closed in the default model.
MAR07038 | chloral hydrate + H+ + NADH => H2O + NAD+ + trichloroethanol | cytosol | 1.1.1.1 | ADHFE1 or ADH6 or ADH1A or ADH7 or ADH1B or ADH5 or ADH4 or ADH1C | - Closed in the default model.
MAR07036 | H+ + 2 NADPH + 2 O2 + trichloroethanol => 3 H2O + 2 NADP+ + trichloroacetate | cytosol | 1.14.14.1 | CYP3A43 or CYP3A5 or CYP2C18 or CYP1B1 or CYP2C9 or CYP2C8 or CYP1A1 or CYP3A4 or CYP3A7 or CYP2C19 or CYP3A7-CYP3A51P | - Closed in the default model.
MAR07039 | trichloroethanol + UDP-glucuronate => H+ + trichloroethanol glucuronide + UDP | cytosol | 2.4.1.17 | UGT2B10 or UGT2A3 or UGT2B28 or UGT3A1 or UGT2B4 or UGT1A6 or UGT3A2 or UGT2B7 or UGT2A1 or UGT2B15 or UGT2B17 or UGT2B11 or UGT1A5 or UGT1A9 or UGT1A1 or UGT1A8 or UGT1A10 or UGT1A3 or UGT1A7 or UGT1A4 | - Closed in the default model.
MAR07040 | bromobenzene + H+ + NADPH + O2 => bromobenzene-3,4-oxide + H2O + NADP+ | cytosol | 1.14.14.1 | CYP3A43 or CYP3A5 or CYP2C18 or CYP1B1 or CYP2C9 or CYP2C8 or CYP1A1 or CYP3A4 or CYP3A7 or CYP2C19 or CYP3A7-CYP3A51P | - Closed in the default model.
MAR07042 | bromobenzene-3,4-oxide + H2O => bromobenzene-3,4-dihydrodiol | cytosol | 3.3.2.9 | EPHX1 | - Closed in the default model.
MAR07047 | bromobenzene-3,4-dihydrodiol => 4-bromocatechol + 2 H+ | cytosol | - | - | - Closed in the default model.
MAR07046 | 4-bromocatechol => 4-bromo-3,5-cyclohexadiene-1,2-dione + 2 H+ | cytosol | - | - | - Closed in the default model.
MAR07043 | bromobenzene-3,4-oxide => 4-bromophenol | cytosol | - | - | - Closed in the default model.
MAR07044 | 4-bromophenol + H+ + NADPH + O2 => 4-bromophenol-2,3-epoxide + H2O + NADP+ | cytosol | 1.14.14.1 | CYP2E1 | - Closed in the default model.
MAR07045 | 4-bromophenol-2,3-epoxide => 4-bromocatechol | cytosol | - | - | - Closed in the default model.
MAR07048 | bromobenzene + H+ + NADPH + O2 => bromobenzene-2,3-oxide + H2O + NADP+ | cytosol | 1.14.14.1 | CYP3A43 or CYP3A5 or CYP2C18 or CYP1B1 or CYP2C9 or CYP2C8 or CYP1A1 or CYP3A4 or CYP3A7 or CYP2C19 or CYP3A7-CYP3A51P | - Closed in the default model.
MAR07049 | 2-bromophenol => bromobenzene-2,3-oxide | cytosol | - | - | - Closed in the default model.
MAR07052 | 7,12-dimethylbenz[a]anthracene + H+ + NADPH + O2 => 1a,11b-dihydro-4,9-dimethylbenz[a]anthra[3,4-b]oxirene + H2O + NADP+ | cytosol | 1.14.14.1 | CYP1B1 | - Closed in the default model.
MAR07055 | 1a,11b-dihydro-4,9-dimethylbenz[a]anthra[3,4-b]oxirene + H2O => trans-3,4-dihydro-3,4-dihydroxy-7,12-dimethylbenz[a]anthracene | cytosol | 3.3.2.9 | EPHX1 | - Closed in the default model.
MAR07056 | H+ + NADPH + O2 + trans-3,4-dihydro-3,4-dihydroxy-7,12-dimethylbenz[a]anthracene => (1aalpha,2beta,3alpha,11calpha)-1a,2,3,11c-tetrahydro-6,11-dimethylbenzo[6,7]phenanthro[3,4-b]oxirene-2,3-diol + H2O + NADP+ | cytosol | 1.14.14.1 | CYP3A43 or CYP3A5 or CYP2C18 or CYP1B1 or CYP2C9 or CYP2C8 or CYP1A1 or CYP3A4 or CYP3A7 or CYP2C19 or CYP3A7-CYP3A51P | - Closed in the default model.
MAR07053 | 7,12-dimethylbenz[a]anthracene + H+ + NADPH + O2 => 7-hydroxymethyl-12-methylbenz[a]anthracene + H2O + NADP+ | cytosol | 1.14.14.1 | CYP3A43 or CYP3A5 or CYP2C18 or CYP1B1 or CYP2C9 or CYP2C8 or CYP1A1 or CYP3A4 or CYP3A7 or CYP2C19 | - Closed in the default model.
MAR07057 | 7-hydroxymethyl-12-methylbenz[a]anthracene + PAPS => 7-hydroxymethyl-12-methylbenz[a]anthracene sulfate + PAP | cytosol | 2.8.2.14 | SULT2A1 | - Closed in the default model.
MAR07054 | 7,12-dimethylbenz[a]anthracene + H+ + NADPH + O2 => 7,12-dimethylbenz[a]anthracene 5,6-oxide + H2O + NADP+ | cytosol | 1.14.14.1 | CYP3A43 or CYP3A5 or CYP2C18 or CYP1B1 or CYP2C9 or CYP2C8 or CYP1A1 or CYP3A4 or CYP3A7 or CYP2C19 or CYP3A7-CYP3A51P | - Closed in the default model.
MAR07058 | 7,12-dimethylbenz[a]anthracene 5,6-oxide + H2O => trans-5,6-dihydro-5,6-dihydroxy-7,12-dimethylbenz[a]anthracene | cytosol | 3.3.2.9 | EPHX1 | - Closed in the default model.
MAR07059 | 4-(n-nitrosomethylamino)-1-(3-pyridyl)-1-butanone + H+ + NADPH => 4-(methylnitrosamino)-1-(3-pyridyl)-1-butanol + NADP+ | cytosol | 1.1.1.146, 1.1.1.184, 1.3.1.20 | DHDH or HSD11B1 or AKR1C2 or CBR1 or CBR3 or AKR1C1 or AKR1C3 or AKR1C4 | - Closed in the default model.
MAR07063 | 4-(methylnitrosamino)-1-(3-pyridyl)-1-butanol + H+ + NADPH + O2 => 1-(methylnitrosoamino)-4-(3-pyridinyl)-1,4-butanediol + H2O + NADP+ | cytosol | - | CYP2A13 | - Closed in the default model.
MAR07073 | 1-(methylnitrosoamino)-4-(3-pyridinyl)-1,4-butanediol => 5-(3-pyridyl)-2-hydroxytetrahydrofuran + N-nitrosomethanamine | cytosol | - | - | - Closed in the default model.
MAR07074 | 5-(3-pyridyl)-2-hydroxytetrahydrofuran + NADPH + O2 => gamma-hydroxy-3-pyridinebutanoate + H2O + NADP+ | cytosol | - | - | - Closed in the default model.
MAR07064 | 4-(methylnitrosamino)-1-(3-pyridyl)-1-butanol + H+ + NADPH + O2 => alpha-[3-[(hydroxymethyl)nitrosoamino]propyl]-3-pyridinemethanol + H2O + NADP+ | cytosol | - | CYP2A13 | - Closed in the default model.
MAR07077 | alpha-[3-[(hydroxymethyl)nitrosoamino]propyl]-3-pyridinemethanol => alpha-[3-(nitrosoamino)propyl]-3-pyridinemethanol + formaldehyde | cytosol | - | - | - Closed in the default model.
MAR07075 | alpha-[3-(nitrosoamino)propyl]-3-pyridinemethanol => 1-(3-pyridinyl)-1,4-butanediol + nitrogen | cytosol | - | - | - Closed in the default model.
MAR07076 | 1-(3-pyridinyl)-1,4-butanediol + NADPH + O2 => gamma-hydroxy-3-pyridinebutanoate + 2 H+ + H2O + NADP+ | cytosol | - | - | - Closed in the default model.
MAR07065 | 4-(methylnitrosamino)-1-(3-pyridyl)-1-butanol + UDP-glucuronate => 4-(methylnitrosamino)-1-(3-pyridyl)-1-butanol glucuronide + UDP | cytosol | 2.4.1.17 | UGT2B10 or UGT2A3 or UGT2B28 or UGT3A1 or UGT2B4 or UGT1A6 or UGT3A2 or UGT2B7 or UGT2A1 or UGT2B15 or UGT2B17 or UGT2B11 or UGT1A5 or UGT1A9 or UGT1A1 or UGT1A8 or UGT1A10 or UGT1A3 or UGT1A7 or UGT1A4 | - Closed in the default model.
MAR07066 | 4-(methylnitrosamino)-1-(3-pyridyl)-1-butanol + UDP-glucuronate => NNAL-N-glucuronide + UDP | cytosol | 2.4.1.17 | UGT2B10 or UGT2A3 or UGT2B28 or UGT3A1 or UGT2B4 or UGT1A6 or UGT3A2 or UGT2B7 or UGT2A1 or UGT2B15 or UGT2B17 or UGT2B11 or UGT1A5 or UGT1A9 or UGT1A1 or UGT1A8 or UGT1A10 or UGT1A3 or UGT1A7 or UGT1A4 | - Closed in the default model.
MAR07067 | 4-(methylnitrosamino)-1-(3-pyridyl)-1-butanol + H+ + NADPH + O2 => 4-(methylnitrosamino)-1-(3-pyridyl-N-oxide)-1-butanol + H2O + NADP+ | cytosol | - | - | - Closed in the default model.
MAR07060 | 4-(n-nitrosomethylamino)-1-(3-pyridyl)-1-butanone + H+ + NADPH + O2 => 4-[(hydroxymethyl)nitrosoamino]-1-(3-pyridinyl)-1-butanone + H2O + NADP+ | cytosol | 1.14.14.1 | CYP3A43 or CYP3A5 or CYP2C18 or CYP1B1 or CYP2C9 or CYP2C8 or CYP1A1 or CYP3A4 or CYP3A7 or CYP2C19 or CYP3A7-CYP3A51P | - Closed in the default model.
MAR07068 | 4-[(hydroxymethyl)nitrosoamino]-1-(3-pyridinyl)-1-butanone => 4-(nitrosoamino)-1-(3-pyridinyl)-1-butanone + formaldehyde | cytosol | - | - | - Closed in the default model.
MAR07069 | 4-(nitrosoamino)-1-(3-pyridinyl)-1-butanone => 4-hydroxy-1-(3-pyridinyl)-1-butanone + nitrogen | cytosol | - | - | - Closed in the default model.
MAR07070 | 4-hydroxy-1-(3-pyridinyl)-1-butanone + NADPH + O2 => 3-succinoylpyridine + H+ + H2O + NADP+ | cytosol | - | - | - Closed in the default model.
MAR07061 | 4-(n-nitrosomethylamino)-1-(3-pyridyl)-1-butanone + H+ + NADPH + O2 => 4-hydroxy-4-(methylnitrosoamino)-1-(3-pyridinyl)-1-butanone + H2O + NADP+ | cytosol | 1.14.14.1 | CYP2D6 or CYP2E1 or CYP2A13 or CYP2A7 or CYP2A6 | - Closed in the default model.
MAR07071 | 4-hydroxy-4-(methylnitrosoamino)-1-(3-pyridinyl)-1-butanone => 4-oxo-1-(3-pyridyl)-1-butanone + N-nitrosomethanamine | cytosol | - | - | - Closed in the default model.
MAR07072 | 4-oxo-1-(3-pyridyl)-1-butanone + H+ + NADPH + O2 => 3-succinoylpyridine + H2O + NADP+ | cytosol | - | - | - Closed in the default model.
MAR07062 | 4-(n-nitrosomethylamino)-1-(3-pyridyl)-1-butanone + H+ + NADPH + O2 => 4-(methylnitrosamino)-1-(1-oxido-3-pyridinyl)-1-butanone + H2O + NADP+ | cytosol | - | - | - Closed in the default model.
MAR07078 | 1-nitronaphthalene + 2 H+ + NADPH + O2 => 1-nitronaphthalene-5,6-oxide + H2O + NADP+ | cytosol | 1.14.14.1 | CYP3A43 or CYP3A5 or CYP2C18 or CYP1B1 or CYP2C9 or CYP2C8 or CYP1A1 or CYP3A4 or CYP3A7 or CYP2C19 or CYP3A7-CYP3A51P | - Closed in the default model.
MAR07081 | 1-nitronaphthalene-5,6-oxide + H2O => 1-nitro-5,6-dihydroxy-dihydronaphthalene | cytosol | 3.3.2.9 | EPHX1 | - Closed in the default model.
MAR07082 | 1-nitronaphthalene + 2 H+ + NADPH + O2 => 1-nitronaphthalene-7,8-oxide + H2O + NADP+ | cytosol | 1.14.14.1 | CYP3A43 or CYP3A5 or CYP2C18 or CYP1B1 or CYP2C9 or CYP2C8 or CYP1A1 or CYP3A4 or CYP3A7 or CYP2C19 or CYP3A7-CYP3A51P | - Closed in the default model.
MAR07085 | 1-nitronaphthalene + 3 H+ => 1-nitrosonaphthalene + H2O | cytosol | - | - | - Closed in the default model.
MAR07086 | 1-nitrosonaphthalene + 2 H+ => N-hydroxy-1-aminonaphthalene | cytosol | - | - | - Closed in the default model.
MAR07087 | 2 H+ + N-hydroxy-1-aminonaphthalene => 1-naphthylamine + H2O | cytosol | - | - | - Closed in the default model.
MAR07088 | 1,1-dichloroethylene + H+ + NADPH + O2 => 2,2-dichloroacetaldehyde + H2O + NADP+ | cytosol | 1.14.14.1 | CYP3A43 or CYP3A5 or CYP2C18 or CYP1B1 or CYP2C9 or CYP2C8 or CYP1A1 or CYP3A4 or CYP3A7 or CYP2C19 or CYP3A7-CYP3A51P | - Closed in the default model.
MAR07090 | 2,2-dichloroacetaldehyde + H2O => 2,2-dichloro-1,1-ethanediol | cytosol | - | - | - Closed in the default model.
MAR07099 | 1,2-dibromoethane + NADPH + O2 => 2-bromoacetaldehyde + H2O + hydrobromic acid + NADP+ | cytosol | 1.14.14.1 | CYP2E1 | - Closed in the default model.
MAR07688 | PAPS + PNP => 4-nitrophenyl-sulfate + H+ + PAP | cytosol | 2.8.2.1 | SULT1A1 or SULT1A2 or SULT1A4 or SULT1A3 | - Closed in the default model.
MAR08032 | debrisoquin + H+ + NADPH + O2 => 4-hydroxy-debrisoquine + H2O + NADP+ | cytosol | 1.14.13.- | CYP2C9 or CYP2C19 | -
MAR08034 | H+ + NADPH + O2 + PNP => 4-nitrocatechol + H2O + NADP+ | cytosol | 1.14.13.- | CYP2E1 | - Closed in the default model.
MAR08036 | H+ + lauric acid + NADPH + O2 => 12-hydroxydodecanoic acid + H2O + NADP+ | cytosol | 1.14.15.3 | CYP4A22 or CYP4A11 | -
MAR08037 | H+ + myristic acid + NADPH + O2 => 14-hydroxytetradecanoic acid + H2O + NADP+ | cytosol | 1.14.15.3 | CYP4A22 or CYP4A11 | - Closed in the default model.
MAR08038 | H+ + NADPH + O2 + palmitate => 16-hydroxyhexadecanoic acid + H2O + NADP+ | cytosol | 1.14.15.3 | CYP4A22 or CYP4A11 | -
MAR08040 | coumarin + H+ + NADPH + O2 => H2O + NADP+ + umbelliferone | cytosol | 1.14.14.1 | CYP2A13 or CYP2A7 or CYP2A6 | - Closed in the default model.
MAR08043 | antipyrine + H+ + NADPH + 0.5 O2 => edaravone + methanol + NADP+ | cytosol | 1.14.14.1 | CYP2C18 | -
MAR08046 | H+ + NADPH + O2 + omeprazole => 5-hydroxy-omeprazole + H2O + NADP+ | cytosol | 1.14.13.- | CYP2C19 | -
MAR08049 | H+ + NADPH + O2 + paclitaxel => 6-hydroxypaclitaxel + H2O + NADP+ | cytosol | 1.14.14.1 | CYP2C8 | - Closed in the default model.
MAR08052 | H+ + NADPH + O2 + tolbutamide => 4-hydroxy-tolbutamide + H2O + NADP+ | cytosol | 1.14.13.- | CYP2C9 | - Closed in the default model.
MAR08055 | H+ + NADPH + nifedipine + O2 => H2O + hydroxy-nifedipine + NADP+ | cytosol | 1.14.13.32 | CYP3A4 | - Closed in the default model.
MAR08059 | ebastine + H+ + NADPH + O2 => H2O + hydroxylated-ebastine + NADP+ | endoplasmic reticulum | 1.14.14.1 | CYP4F12 | - Closed in the default model.
MAR08596 | H+ + limonene + NADPH + O2 => (-)-trans-carveol + H2O + NADP+ | cytosol | 1.14.13.80 | CYP2C9 or CYP2C19 | -
MAR08598 | H+ + limonene + NADPH + O2 => H2O + NADP+ + perillyl alcohol | cytosol | - | CYP2C9 or CYP2C19 | - Closed in the default model.
MAR08601 | (+)-alpha-pinene + H+ + NADPH + O2 => alpha-pinene-oxide + H2O + NADP+ | cytosol | - | CYP2C9 or CYP2C19 | - Closed in the default model.
MAR09569 | 4-nitrophenyl-phosphate + H2O => Pi + PNP | extracellular | 3.1.3.1, 3.1.3.2, 3.1.3.41 | ALDH3B1 or ACP3 or ACP5 or ACP2 or ACP4 or ACP1 or PXYLP1 or ALPL or ACP6 or ALPP or ALPG or ALPI or ALDH1A3 | 11797369, 1730777, 388794 Closed in the default model.
Boundary reactions, extracellular, closed by default: lovastatin-hydroxyacid form; pitavastatin-M13.

Subsystem: Xenobiotics metabolism